SRR9205694.asm1 (Gibbons-Lab/2021_microbiome_course_data): Glutamate metabolism
Organism: an organism or community that the file does not name
8 reactions and 10 genes.
The model file names no subsystems; reactions are grouped by the subsystem or pathway that their identifiers have in BiGG, VMH, KEGG or MetaCyc, so a group may be only a fragment of its pathway.

1. Glutaminase (GLUN), EC 1.4.1.13, 1.4.7.1, 3.5.1.2, 3.5.1.38, 4.3.3.6, 6.3.4.2, 6.3.5.2, 6.3.5.4, 6.3.5.5
   L-Glutamine + H2O → L-Glutamate + Ammonium  (cytosol)
   Genes: k141_19_179 or k141_19_180 or k141_35_141 or k141_49_14 or k141_50_152

2. Glutamate Decarboxylase (GLUDC), EC 4.1.1.15
   L-Glutamate + H+ → 4-Aminobutanoate + CO2  (cytosol)
   Genes: k141_50_114

3. Glutamate dehydrogenase  NAD (GLUDxi), EC 1.4.1.2, 1.4.1.3, 1.4.1.4
   L-Glutamate + H2O + Nicotinamide adenine dinucleotide ⇌ 2-Oxoglutarate + H+ + Nicotinamide adenine dinucleotide - reduced + Ammonium  (cytosol)
   Genes: k141_29_38

4. Glutamate dehydrogenase (NADP) (GLUDy), EC 1.4.1.13, 1.4.1.3, 1.4.1.4
   L-Glutamate + H2O + Nicotinamide adenine dinucleotide phosphate ⇌ 2-Oxoglutarate + H+ + Nicotinamide adenine dinucleotide phosphate - reduced + Ammonium  (cytosol)
   Genes: k141_19_11 or k141_29_38 or k141_35_141

5. Glutamate synthase  NADH2 (GLUSx), EC 1.4.1.14
   2-Oxoglutarate + L-Glutamine + H+ + Nicotinamide adenine dinucleotide - reduced → 2 L-Glutamate + Nicotinamide adenine dinucleotide  (cytosol)
   Genes: k141_19_66 or k141_35_141

6. Glutamate synthase (NADPH) (GLUSy), EC 1.4.1.13
   2-Oxoglutarate + L-Glutamine + H+ + Nicotinamide adenine dinucleotide phosphate - reduced → 2 L-Glutamate + Nicotinamide adenine dinucleotide phosphate  (cytosol)
   Genes: k141_19_66 or k141_35_141

7. Glutaminase (GLUNpp), EC 1.4.1.13, 1.4.7.1, 3.5.1.2, 3.5.1.38, 4.3.3.6, 6.3.4.2, 6.3.5.2, 6.3.5.4, 6.3.5.5
   L-Glutamine + H2O → L-Glutamate + Ammonium  (periplasm)
   Genes: k141_33_115

8. UDP N acetylglucosamine diphosphorylase (UDPACGLP), EC 2.7.7.23
   N-Acetyl-D-glucosamine 1-phosphate + H+ + UTP ⇌ Diphosphate + UDP-N-acetyl-D-galactosamine  (cytosol)

Genes: k141_50_114, k141_29_38, k141_19_11, k141_35_141, k141_19_179, k141_19_180, k141_49_14, k141_50_152, k141_33_115, k141_19_66